Acylglycerides metabolism in Homo sapiens
Subsystem of blankName (saracardoso/Metabolic_Models), a genome-scale metabolic model of Homo sapiens. It holds 21 reactions and 39 genes.

1. MAR00001, EC 3.1.1.34, 3.1.1.23
   chylomicron -> chylomicron remnant + 77243 TAG-chylomicron pool  (extracellular)
   Genes: MGLL or ABHD12 or SDC1 or HSPG2 or ABHD6 or LPL or GPIHBP1
   Evidence: PMID 3942763, 1279089, 5057882, 8728311, 16200213 Closed in the default model.

2. MAR00002, EC 3.1.1.34
   H2O + TAG-chylomicron pool -> 1,2-diacylglycerol-chylomicron pool + fatty acid-chylomicron pool  (extracellular)
   Genes: LPL Closed in the default model.

3. MAR00003, EC 3.1.1.3
   1,2-diacylglycerol-chylomicron pool + H2O -> 1-acylglycerol-chylomicron pool + fatty acid-chylomicron pool  (extracellular)
   Genes: PNPLA4 or LIPE or PNPLA3 or LIPG or AADAC or DAGLA or DAGLB or LIPC or CEL or PNLIP or PNPLA2 or LIPF or PNLIPRP1 or PNLIPRP3 or PNLIPRP2
   Evidence: PMID 11040182, 1379598, 11812220, 15224187 Closed in the default model.

4. MAR00005, EC 3.1.1.23
   1-acylglycerol-chylomicron pool + H2O -> glycerol + fatty acid-chylomicron pool  (cytosol)
   Genes: MGLL or ABHD12 or ABHD6
   Evidence: PMID 2318975, 15272052, 8526865, 889853, 9341166 Closed in the default model.

5. MAR00449, EC 1.1.5.3
   FAD + sn-glycerol-3-phosphate -> DHAP + FADH2  (mitochondria)
   Genes: GPD2
   Evidence: PMID 7821823, 8687421, 8163052

6. MAR00668, EC 3.1.1.3
   1,2-diacylglycerol-LD-PI pool + H2O -> 1-acylglycerol-LD-PI pool + H+ + fatty acid pool  (cytosol)
   Genes: PNPLA4 or LIPE or PNPLA3 or LIPG or AADAC or DAGLA or DAGLB or LIPC or CEL or PNLIP or PNPLA2 or LIPF or PNLIPRP1 or PNLIPRP3 or PNLIPRP2
   Evidence: PMID 11812220, 15224187

7. MAR00683, EC 3.1.1.23
   1-acylglycerol-LD-PI pool + H2O -> glycerol + H+ + fatty acid pool  (cytosol)
   Genes: MGLL or ABHD12 or ABHD6
   Evidence: PMID 15272052, 8526865, 889853, 9341166

8. MAR00669, EC 3.1.1.3
   1,2-diacylglycerol-LD-PC pool + H2O -> 1-acylglycerol-LD-PC pool + H+ + fatty acid pool  (cytosol)
   Genes: PNPLA4 or LIPE or PNPLA3 or LIPG or AADAC or DAGLA or DAGLB or LIPC or CEL or PNLIP or PNPLA2 or LIPF or PNLIPRP1 or PNLIPRP3 or PNLIPRP2
   Evidence: PMID 11812220, 15224187 Closed in the default model.

9. MAR00680, EC 3.1.1.23
   1-acylglycerol-LD-PC pool + H2O -> glycerol + H+ + fatty acid pool  (cytosol)
   Genes: MGLL or ABHD12 or ABHD6
   Evidence: PMID 15272052, 8526865, 889853, 9341166 Closed in the default model.

10. MAR00670, EC 3.1.1.3
   1,2-diacylglycerol-LD-PE pool + H2O -> 1-acylglycerol-LD-PE pool + H+ + fatty acid pool  (cytosol)
   Genes: PNPLA4 or LIPE or PNPLA3 or LIPG or AADAC or DAGLA or DAGLB or LIPC or CEL or PNLIP or PNPLA2 or LIPF or PNLIPRP1 or PNLIPRP3 or PNLIPRP2
   Evidence: PMID 11812220, 15224187 Closed in the default model.

11. MAR00681, EC 3.1.1.23
   1-acylglycerol-LD-PE pool + H2O -> glycerol + H+ + fatty acid pool  (cytosol)
   Genes: MGLL or ABHD12 or ABHD6
   Evidence: PMID 15272052, 8526865, 889853, 9341166 Closed in the default model.

12. MAR00671, EC 3.1.1.3
   1,2-diacylglycerol-LD-PS pool + H2O -> 1-acylglycerol-LD-PS pool + H+ + fatty acid pool  (cytosol)
   Genes: PNPLA4 or LIPE or PNPLA3 or LIPG or AADAC or DAGLA or DAGLB or LIPC or CEL or PNLIP or PNPLA2 or LIPF or PNLIPRP1 or PNLIPRP3 or PNLIPRP2
   Evidence: PMID 11812220, 15224187 Closed in the default model.

13. MAR00682, EC 3.1.1.23
   1-acylglycerol-LD-PS pool + H2O -> glycerol + H+ + fatty acid pool  (cytosol)
   Genes: MGLL or ABHD12 or ABHD6
   Evidence: PMID 15272052, 8526865, 889853, 9341166 Closed in the default model.

14. MAR00672, EC 3.1.1.3
   1,2-diacylglycerol-LD-SM pool + H2O -> 1-acylglycerol-LD-SM pool + H+ + fatty acid pool  (cytosol)
   Genes: PNPLA4 or LIPE or PNPLA3 or LIPG or AADAC or DAGLA or DAGLB or LIPC or CEL or PNLIP or PNPLA2 or LIPF or PNLIPRP1 or PNLIPRP3 or PNLIPRP2
   Evidence: PMID 11812220, 15224187 Closed in the default model.

15. MAR00684, EC 3.1.1.23
   1-acylglycerol-LD-SM pool + H2O -> glycerol + H+ + fatty acid pool  (cytosol)
   Genes: MGLL or ABHD12 or ABHD6
   Evidence: PMID 15272052, 8526865, 889853, 9341166 Closed in the default model.

16. MAR07588, EC 2.3.1.42
   DHAP + acyl-CoA pool -> acylglycerone-phosphate + CoA  (cytosol)
   Genes: GNPAT Closed in the default model.

17. MAR00604, EC 2.7.1.107
   1,2-diacylglycerol-LD-TAG pool + ATP -> ADP + H+ + phosphatidate-LD-TAG pool  (cytosol)
   Genes: DGKG or DGKA or DGKD or DGKH or DGKB or DGKQ or DGKZ or DGKE or DGKI or DGKK Closed in the default model.

18. MAR00605, EC 2.3.1.20, 2.3.1.22
   1,2-diacylglycerol-LD-TAG pool + acyl-CoA pool -> CoA + TAG-LD pool  (cytosol)
   Genes: DGAT2 or MOGAT3 or MOGAT1 or MOGAT2 or DGAT1
   Evidence: PMID 9789033 Closed in the default model.

19. MAR00665, EC 3.1.1.3
   H2O + TAG-LD pool -> 1,2-diacylglycerol-LD-TAG pool + H+ + fatty acid pool  (cytosol)
   Genes: PNPLA4 or LIPE or PNPLA3 or LIPG or AADAC or DAGLA or DAGLB or LIPC or CEL or PNLIP or PNPLA2 or LIPF or PNLIPRP1 or PNLIPRP3 or PNLIPRP2
   Evidence: PMID 11812220, 15224187 Closed in the default model.

20. MAR00667, EC 3.1.1.3
   1,2-diacylglycerol-LD-TAG pool + H2O -> 1-acylglycerol-LD-TG1 pool + H+ + fatty acid pool  (cytosol)
   Genes: PNPLA4 or LIPE or PNPLA3 or LIPG or AADAC or DAGLA or DAGLB or LIPC or CEL or PNLIP or PNPLA2 or LIPF or PNLIPRP1 or PNLIPRP3 or PNLIPRP2
   Evidence: PMID 11812220, 15224187 Closed in the default model.

21. MAR00679, EC 3.1.1.23
   1-acylglycerol-LD-TG1 pool + H2O -> glycerol + H+ + fatty acid pool  (cytosol)
   Genes: MGLL or ABHD12 or ABHD6
   Evidence: PMID 15272052, 8526865, 889853, 9341166 Closed in the default model.

Genes: MGLL, ABHD12, SDC1, HSPG2, ABHD6, LPL, GPIHBP1, PNPLA4, LIPE, PNPLA3, LIPG, AADAC, DAGLA, DAGLB, LIPC, CEL, PNLIP, PNPLA2, LIPF, PNLIPRP1, PNLIPRP3, PNLIPRP2, GPD2, DGKG, DGKA, DGKD, DGKH, DGKB, DGKQ, DGKZ, DGKE, DGKI, DGKK, DGAT2, MOGAT3, MOGAT1, MOGAT2, DGAT1, GNPAT